Carbon metabolism - Bifidobacterium choerinum
KEGG pathway bcho01200
Organism: Bifidobacterium choerinum (Prokaryotes > Bacteria > Actinomycetota > Bifidobacterium)
Derived from the reference map by orthology, which does not show that the pathway is active here.
Class: Pathway map

## Pentose phosphate pathway (Pentose phosphate cycle) (module M00004, complete in this genome)
Step 1: beta-D-Glucose 6-phosphate => D-Glucono-1,5-lactone 6-phosphate. beta-D-Glucose 6-phosphate + NADP+ <=> D-Glucono-1,5-lactone 6-phosphate + NADPH + H+ (R02736, EC 1.1.1.363, 1.1.1.49). Catalysed by glucose-6-phosphate 1-dehydrogenase: BcFMB_08150. Alternatively: beta-D-Glucose 6-phosphate + NAD+ <=> D-Glucono-1,5-lactone 6-phosphate + NADH + H+ (R10907, EC 1.1.1.363). Catalysed by glucose-6-phosphate 1-dehydrogenase: BcFMB_08150.
Step 2: D-Glucono-1,5-lactone 6-phosphate => 6-Phospho-D-gluconate. D-Glucono-1,5-lactone 6-phosphate + H2O <=> 6-Phospho-D-gluconate (R02035, EC 3.1.1.31). Catalysed by 6-phosphogluconolactonase: BcFMB_08160.
Step 3: 6-Phospho-D-gluconate => D-Ribulose 5-phosphate. 6-Phospho-D-gluconate + NADP+ <=> D-Ribulose 5-phosphate + CO2 + NADPH + H+ (R01528, EC 1.1.1.44). Catalysed by 6-phosphogluconate dehydrogenase: BcFMB_08165. Alternatively: 6-Phospho-D-gluconate + NAD+ <=> D-Ribulose 5-phosphate + CO2 + NADH + H+ (R10221, EC 1.1.1.343). Catalysed by 6-phosphogluconate dehydrogenase: BcFMB_08165.
Step 4: D-Ribulose 5-phosphate <=> D-Xylulose 5-phosphate (R01529, EC 5.1.3.1). Catalysed by ribulose-phosphate 3-epimerase: BcFMB_07445.
Step 5: From the product of step 3: D-Ribulose 5-phosphate <=> D-Ribose 5-phosphate. D-Ribose 5-phosphate <=> D-Ribulose 5-phosphate (R01056, EC 5.3.1.6). Catalysed by ribose 5-phosphate isomerase A: BcFMB_04570.
Step 6: D-Ribose 5-phosphate + D-Xylulose 5-phosphate <=> Sedoheptulose 7-phosphate + D-Glyceraldehyde 3-phosphate. Sedoheptulose 7-phosphate + D-Glyceraldehyde 3-phosphate <=> D-Ribose 5-phosphate + D-Xylulose 5-phosphate (R01641, EC 2.2.1.1). Catalysed by transketolase: BcFMB_07150.
Step 7: Sedoheptulose 7-phosphate + D-Glyceraldehyde 3-phosphate <=> D-Erythrose 4-phosphate + D-Fructose 6-phosphate (R08575, EC 2.2.1.2). Catalysed by transaldolase: BcFMB_07145.
Step 8: D-Erythrose 4-phosphate + D-Xylulose 5-phosphate <=> D-Fructose 6-phosphate + D-Glyceraldehyde 3-phosphate. D-Fructose 6-phosphate + D-Glyceraldehyde 3-phosphate <=> D-Erythrose 4-phosphate + D-Xylulose 5-phosphate (R01067, EC 2.2.1.1). Catalysed by transketolase: BcFMB_07150.
Step 9: D-Fructose 6-phosphate <=> alpha-D-Glucose 6-phosphate. alpha-D-Glucose 6-phosphate <=> D-Fructose 6-phosphate (R13199, EC 5.3.1.9). Catalysed by glucose-6-phosphate isomerase: BcFMB_03800.
Step 10: alpha-D-Glucose 6-phosphate <=> beta-D-Glucose 6-phosphate (R02739, EC 5.3.1.9). Catalysed by glucose-6-phosphate isomerase: BcFMB_03800.

## Glycolysis, core module involving three-carbon compounds (module M00002, complete in this genome)
Step 1: Glycerone phosphate <=> D-Glyceraldehyde 3-phosphate. D-Glyceraldehyde 3-phosphate <=> Glycerone phosphate (R01015, EC 5.3.1.1). Catalysed by triosephosphate isomerase (TIM): BcFMB_07105.
Step 2: D-Glyceraldehyde 3-phosphate <=> 3-Phospho-D-glyceroyl phosphate. D-Glyceraldehyde 3-phosphate + Orthophosphate + NAD+ <=> 3-Phospho-D-glyceroyl phosphate + NADH + H+ (R01061, EC 1.2.1.12). Catalysed by glyceraldehyde 3-phosphate dehydrogenase (phosphorylating): BcFMB_08870.
Step 3: 3-Phospho-D-glyceroyl phosphate <=> 3-Phospho-D-glycerate. ATP + 3-Phospho-D-glycerate <=> ADP + 3-Phospho-D-glyceroyl phosphate (R01512, EC 2.7.2.3). Catalysed by phosphoglycerate kinase: BcFMB_07100.
Step 4: 3-Phospho-D-glycerate <=> 2-Phospho-D-glycerate. 2-Phospho-D-glycerate <=> 3-Phospho-D-glycerate (R01518, EC 5.4.2.11). Catalysed by 2,3-bisphosphoglycerate-dependent phosphoglycerate mutase: BcFMB_04680, BcFMB_06125.
Step 5: 2-Phospho-D-glycerate <=> Phosphoenolpyruvate. 2-Phospho-D-glycerate <=> Phosphoenolpyruvate + H2O (R00658, EC 4.2.1.11). Catalysed by enolase 1/2/3: BcFMB_08035.
Step 6: Phosphoenolpyruvate => Pyruvate. ATP + Pyruvate <=> ADP + Phosphoenolpyruvate (R00200, EC 2.7.1.40). Catalysed by pyruvate kinase: BcFMB_07875.

## Serine biosynthesis, glycerate-3P => serine (module M00020, complete in this genome)
Step 1: 3-Phospho-D-glycerate => 3-Phosphonooxypyruvate. 3-Phospho-D-glycerate + NAD+ <=> 3-Phosphonooxypyruvate + NADH + H+ (R01513, EC 1.1.1.95). Catalysed by D-3-phosphoglycerate dehydrogenase / 2-oxoglutarate reductase: BcFMB_00170.
Step 2: 3-Phosphonooxypyruvate => O-Phospho-L-serine. O-Phospho-L-serine + 2-Oxoglutarate <=> 3-Phosphonooxypyruvate + L-Glutamate (R04173, EC 2.6.1.52). Catalysed by phosphoserine aminotransferase: BcFMB_04750.
Step 3: O-Phospho-L-serine => L-Serine. O-Phospho-L-serine + H2O <=> L-Serine + Orthophosphate (R00582, EC 3.1.3.3). Catalysed by phosphoserine phosphatase: BcFMB_05575.

## Citrate cycle, first carbon oxidation, oxaloacetate => 2-oxoglutarate (module M00010, complete in this genome)
Step 1: Oxaloacetate + Acetyl-CoA <=> Citrate. Citrate + CoA <=> Acetyl-CoA + H2O + Oxaloacetate (R00351, EC 2.3.3.1). Catalysed by citrate synthase: BcFMB_05075.
Step 2: Citrate => Isocitrate. Citrate <=> cis-Aconitate + H2O (R01325, EC 4.2.1.3). Catalysed by aconitate hydratase: BcFMB_08675. Then: Isocitrate <=> cis-Aconitate + H2O (R01900, EC 4.2.1.3). Catalysed by aconitate hydratase: BcFMB_08675. Alternatively: Citrate <=> Isocitrate (R01324, EC 4.2.1.3). Catalysed by aconitate hydratase: BcFMB_08675.
Step 3: Isocitrate => 2-Oxoglutarate. Isocitrate + NADP+ <=> Oxalosuccinate + NADPH + H+ (R01899, EC 1.1.1.42). Catalysed by isocitrate dehydrogenase: BcFMB_07570. Then: Oxalosuccinate <=> 2-Oxoglutarate + CO2 (R00268, EC 1.1.1.42). Catalysed by isocitrate dehydrogenase: BcFMB_07570. Alternatively: Isocitrate + NADP+ <=> 2-Oxoglutarate + CO2 + NADPH + H+ (R00267, EC 1.1.1.42). Catalysed by isocitrate dehydrogenase: BcFMB_07570.

## Phosphate acetyltransferase-acetate kinase pathway, acetyl-CoA => acetate (module M00579, complete in this genome)
Step 1: Acetyl-CoA <=> Acetyl phosphate. Acetyl-CoA + Orthophosphate <=> CoA + Acetyl phosphate (R00230, EC 2.3.1.8). Catalysed by phosphate acetyltransferase: BcFMB_06540.
Step 2: Acetyl phosphate <=> Acetate. ATP + Acetate <=> ADP + Acetyl phosphate (R00315, EC 2.7.2.1). Catalysed by acetate kinase: BcFMB_06535.

## Glycolysis (Embden-Meyerhof pathway), glucose => pyruvate (module M00001, partly present)
Step 1: alpha-D-Glucose => alpha-D-Glucose 6-phosphate. ATP + alpha-D-Glucose <=> ADP + alpha-D-Glucose 6-phosphate (R01786, EC 2.7.1.2). Catalysed by glucokinase: BcFMB_02010. Alternatively: Polyphosphate + alpha-D-Glucose <=> Polyphosphate + alpha-D-Glucose 6-phosphate (R02189, EC 2.7.1.63). Catalysed by polyphosphate glucokinase: BcFMB_05850.
Step 2: alpha-D-Glucose 6-phosphate <=> D-Fructose 6-phosphate. Reaction R13199 (BcFMB_03800), as in step 9 of module M00004.
Step 3: D-Fructose 6-phosphate => D-Fructose 1,6-bisphosphate. Reaction R00756 or R05805. No gene is listed for this step.
Step 4: D-Fructose 1,6-bisphosphate <=> Glycerone phosphate + D-Glyceraldehyde 3-phosphate (R01068, EC 4.1.2.13). Catalysed by fructose-bisphosphate aldolase, class II: BcFMB_03010.
Step 5: Glycerone phosphate <=> D-Glyceraldehyde 3-phosphate. Reaction R01015 (BcFMB_07105), as in step 1 of module M00002.
Step 6: D-Glyceraldehyde 3-phosphate <=> 3-Phospho-D-glyceroyl phosphate. Reaction R01061 (BcFMB_08870), as in step 2 of module M00002.
Step 7: 3-Phospho-D-glyceroyl phosphate <=> 3-Phospho-D-glycerate. Reaction R01512 (BcFMB_07100), as in step 3 of module M00002.
Step 8: 3-Phospho-D-glycerate <=> 2-Phospho-D-glycerate. Reaction R01518 (BcFMB_04680, BcFMB_06125), as in step 4 of module M00002.
Step 9: 2-Phospho-D-glycerate <=> Phosphoenolpyruvate. Reaction R00658 (BcFMB_08035), as in step 5 of module M00002.
Step 10: Phosphoenolpyruvate => Pyruvate. Reaction R00200 (BcFMB_07875), as in step 6 of module M00002.

## Further reactions
* Acetyl-CoA => Malonyl-CoA. ATP + Acetyl-CoA + HCO3- <=> ADP + Orthophosphate + Malonyl-CoA (R00742, EC 6.4.1.2). Catalysed by acetyl-CoA/propionyl-CoA/long-chain acyl-CoA carboxylase, biotin carboxylase, biotin carboxyl carrier protein: BcFMB_03950.
* Propanoyl-CoA => (S)-Methylmalonyl-CoA. ATP + Propanoyl-CoA + HCO3- <=> ADP + Orthophosphate + (S)-Methylmalonyl-CoA (R01859, EC 6.4.1.3). Catalysed by propionyl-CoA carboxylase beta subunit: BcFMB_03955; acetyl-CoA/propionyl-CoA/long-chain acyl-CoA carboxylase, biotin carboxylase, biotin carboxyl carrier protein: BcFMB_03950.
* Succinate <=> Fumarate. Quinone + Succinate <=> Hydroquinone + Fumarate (R02164, EC 1.3.5.1). Catalysed by succinate dehydrogenase flavoprotein subunit: BcFMB_08290; succinate dehydrogenase iron-sulfur subunit: BcFMB_08295.
* Phosphoenolpyruvate => Oxaloacetate. Orthophosphate + Oxaloacetate <=> H2O + Phosphoenolpyruvate + CO2 (R00345, EC 4.1.1.31). Catalysed by phosphoenolpyruvate carboxylase: BcFMB_02700.
* Succinate <=> Succinyl-CoA. ATP + Succinate + CoA <=> ADP + Orthophosphate + Succinyl-CoA (R00405, EC 6.2.1.5). Catalysed by succinyl-CoA synthetase alpha subunit: BcFMB_07320; succinyl-CoA synthetase beta subunit: BcFMB_07315.
* D-Erythrose 4-phosphate + Glycerone phosphate => Sedoheptulose 1,7-bisphosphate. Sedoheptulose 1,7-bisphosphate <=> Glycerone phosphate + D-Erythrose 4-phosphate (R01829, EC 4.1.2.13). Catalysed by fructose-bisphosphate aldolase, class II: BcFMB_03010.
* Glycine => Ammonia. Glycine + Tetrahydrofolate + NAD+ <=> 5,10-Methylenetetrahydrofolate + Ammonia + CO2 + NADH + H+ (R01221, EC 1.4.1.27). Catalysed by dihydrolipoyl dehydrogenase: BcFMB_05900; glycine cleavage system H protein: BcFMB_00980.
* Formate + Tetrahydrofolate => 10-Formyltetrahydrofolate. Tetrahydrofolate + Formate + ATP <=> ADP + Orthophosphate + 10-Formyltetrahydrofolate (R00943, EC 6.3.4.3). Catalysed by formate--tetrahydrofolate ligase: BcFMB_03480.
* 10-Formyltetrahydrofolate => 5,10-Methenyltetrahydrofolate. 5,10-Methenyltetrahydrofolate + H2O <=> 10-Formyltetrahydrofolate + H+ (R01655, EC 3.5.4.9). Catalysed by methylenetetrahydrofolate dehydrogenase (NADP+) / methenyltetrahydrofolate cyclohydrolase: BcFMB_07900.
* 5,10-Methenyltetrahydrofolate => 5,10-Methylenetetrahydrofolate. 5,10-Methylenetetrahydrofolate + NADP+ <=> 5,10-Methenyltetrahydrofolate + NADPH (R01220, EC 1.5.1.5). Catalysed by methylenetetrahydrofolate dehydrogenase (NADP+) / methenyltetrahydrofolate cyclohydrolase: BcFMB_07900.
* 5,10-Methylenetetrahydrofolate => 5-Methyltetrahydrofolate. 5-Methyltetrahydrofolate + NAD+ <=> 5,10-Methylenetetrahydrofolate + NADH + H+ (R07168, EC 1.5.1.54). Catalysed by methylenetetrahydrofolate reductase (NADH): BcFMB_06905.
* Dihydrolipoylprotein => Lipoylprotein. Dihydrolipoylprotein + NAD+ <=> Lipoylprotein + NADH + H+ (R03815, EC 1.8.1.4). Catalysed by dihydrolipoyl dehydrogenase: BcFMB_05900.
* D-Ribose 5-phosphate <=> 5-Phospho-alpha-D-ribose 1-diphosphate. ATP + D-Ribose 5-phosphate <=> AMP + 5-Phospho-alpha-D-ribose 1-diphosphate (R01049, EC 2.7.6.1). Catalysed by ribose-phosphate pyrophosphokinase: BcFMB_01660, BcFMB_06080.
* Pyruvate => Acetyl-CoA. Pyruvate + CoA + NAD+ <=> Acetyl-CoA + CO2 + NADH + H+ (R00209, EC 1.2.1.104). Catalysed by dihydrolipoyl dehydrogenase: BcFMB_05900.
* 2-Oxoglutarate => Succinyl-CoA. 2-Oxoglutarate + CoA + NAD+ <=> Succinyl-CoA + CO2 + NADH + H+ (R08549, EC 1.2.1.105). Catalysed by dihydrolipoyl dehydrogenase: BcFMB_05900.
* alpha-D-Glucose 6-phosphate <=> beta-D-Fructose 6-phosphate (R02740, EC 5.3.1.9). Catalysed by glucose-6-phosphate isomerase: BcFMB_03800.
* L-Serine => Ammonia + Pyruvate. L-Serine <=> Pyruvate + Ammonia (R00220, EC 4.3.1.17, 4.3.1.19). Catalysed by L-serine dehydratase: BcFMB_08010; threonine dehydratase: BcFMB_02215.

## Modules complete in this genome
* Serine biosynthesis, glycerate-3P => serine (M00020)
* Citrate cycle, first carbon oxidation, oxaloacetate => 2-oxoglutarate (M00010)
* Glycolysis, core module involving three-carbon compounds (M00002)
* Pentose phosphate pathway (Pentose phosphate cycle) (M00004)
* PRPP biosynthesis, ribose-5P => PRPP (M00005)
* Pentose phosphate pathway, oxidative phase, glucose-6P => ribulose-5P (M00006)
* Pentose phosphate pathway, non-oxidative phase, fructose-6P => ribose-5P (M00007)
* Phosphate acetyltransferase-acetate kinase pathway, acetyl-CoA => acetate (M00579)
